Enterococcus faecalis (RamanLab/Metabolic-Modelling-of-the-ISS-Microbiome): Lysine biosynthesis
Organism: Enterococcus faecalis
12 reactions and 8 genes.
The model file names no subsystems; reactions are grouped by the subsystem or pathway that their identifiers have in BiGG, VMH, KEGG or MetaCyc, so a group may be only a fragment of its pathway.

- 2-Oxoglutarate + N-acetyl-LL-2,6-diaminopimelate ⇌ L-Glutamate + L-2-Acetamido-6-oxopimelate in the cytosol. Acetyl-L,L-diaminopimelate aminotransferase (EC 2.6.1.-), encoded by EA81_RS06490.
- H2O + N-acetyl-LL-2,6-diaminopimelate ⇌ Acetate + LL-2,6-Diaminopimelate in the cytosol. N6-Acetyl-LL-2,6-diaminoheptanedioate amidohydrolase (EC 3.5.1.47), encoded by EA81_RS03975.
- LL-2,6-Diaminopimelate ⇌ meso-2,6-Diaminopimelate in the cytosol. LL-2,6-Diaminoheptanedioate 2-epimerase (EC 5.1.1.7), encoded by EA81_RS00875.
- H+ + meso-2,6-Diaminopimelate → CO2 + L-Lysine in the cytosol. meso-2,6-diaminoheptanedioate carboxy-lyase (L-lysine-forming) (EC 4.1.1.20), encoded by EA81_RS05545.
- ATP + meso-2,6-Diaminopimelate + UDP-N-acetylmuramoyl-L-alanyl-D-glutamate → H+ + UDP-N-acetylmuramoyl-L-alanyl-D-gamma-glutamyl-meso-2-6-diaminopimelate + Phosphate + ADP in the cytosol. UDP-N-acetylmuramoyl-L-alanyl-D-glutamate:(L)-meso-2,6-diaminoheptanedioate gamma-ligase (ADP-forming) (EC 6.3.2.13), no gene assigned.
- ATP + Ala-Ala + UDP-N-acetylmuramoyl-L-alanyl-D-gamma-glutamyl-meso-2-6-diaminopimelate → ADP + Phosphate + H+ + UDP-N-acetylmuramoyl-L-alanyl-D-glutamyl-6-carboxy-L-lysyl-D-alanyl- D-alanine in the cytosol. UDP-N-acetylmuramoyl-L-alanyl-D-glutamyl-meso-2,6-diaminoheptanedioate:D-alanyl-D-alanine ligase(ADP-forming) (EC 6.3.2.15, 6.3.2.10), encoded by EA81_RS02060.
- L-2-Amino-6-oxopimelate → H2O + H+ + tetrahydrodipicolinate in the cytosol. rxn03012 (EC 3.5.99.-), no gene assigned.
- H2O + Acetyl-CoA + tetrahydrodipicolinate → CoA + L-2-Acetamido-6-oxopimelate in the cytosol. Acetyl-CoA:L-2,3,4,5-tetrahydrodipicolinate N2-acetyltransferase (EC 2.3.1.89), encoded by EA81_RS03970.
- NADP + tetrahydrodipicolinate ⇌ NADPH + H+ + Dihydrodipicolinate in the cytosol. 2,3,4,5-Tetrahydrodipicolinate:NADP+ oxidoreductase (EC 1.3.1.26), encoded by EA81_RS05795.
- H2O + NADP + tetrahydrodipicolinate ⇌ NADPH + H+ + (2S,4S)-4-Hydroxy-2,3,4,5-tetrahydrodipicolinate in the cytosol. 2,3,4,5-tetrahydrodipicolinate:NADP+ 4-oxidoreductase, encoded by EA81_RS05795.
- Pyruvate + L-Aspartate4-semialdehyde ⇌ H2O + H+ + (2S,4S)-4-Hydroxy-2,3,4,5-tetrahydrodipicolinate in the cytosol. L-aspartate-4-semialdehyde hydro-lyase [adding pyruvate and cyclizing; (2S,4S)-4-hydroxy-2,3,4,5-tetrahydrodipicolinate-forming] (EC 4.3.3.7), encoded by EA81_RS04225.
- NADH + H+ + (2S,4S)-4-Hydroxy-2,3,4,5-tetrahydrodipicolinate → H2O + NAD + tetrahydrodipicolinate in the cytosol. 2,3,4,5-tetrahydrodipicolinate:NAD+ 4-oxidoreductase (EC 1.17.1.8), encoded by EA81_RS05795.